One subsystem of Model Exported from COBRA Toolbox (hongzhonglu/yeast_GEM_multi_omics_analysis), a genome-scale metabolic model of Saccharomyces cerevisiae S288C: 9 reactions.

- lipid backbone + lipid chain → lipid in the cytoplasm. lipid pseudoreaction - merge, no gene assigned. pseudo-reaction part of the SLIMEr formalism (PR #112); units in mg/gDWh
- 55.3 ATP + 55.3 H2O + lipid + protein + carbohydrate + RNA + DNA + cofactor + ion → 55.3 ADP + biomass + 55.3 H+ + 55.3 phosphate in the cytoplasm. biomass pseudoreaction, no gene assigned.
- ATP + H2O → ADP + H+ + phosphate in the cytoplasm. non-growth associated maintenance reaction, no gene assigned.
- 0.527012 Ala-tRNA(Ala) + 0.184592 Arg-tRNA(Arg) + 0.11682 Asn-tRNA(Asn) + 0.341731 Asp-tRNA(Asp) + 0.00758126 Cys-tRNA(Cys) + 0.12107 Gln-tRNA(Gln) + 0.34667 Glu-tRNA(Glu) + 0.333575 Gly-tRNA(Gly) + 0.0761572 His-tRNA(His) + 0.22135 Ile-tRNA(Ile) + 0.340467 Leu-tRNA(Leu) + 0.328751 Lys-tRNA(Lys) + 0.0582379 Met-tRNA(Met) + 0.153808 Phe-tRNA(Phe) + 0.189187 Pro-tRNA(Pro) + 0.212964 Ser-tRNA(Ser) + 0.219857 Thr-tRNA(Thr) + 0.0326224 Trp-tRNA(Trp) + 0.117165 Tyr-tRNA(Tyr) + 0.30394 Val-tRNA(Val) → 0.527012 tRNA(Ala) + 0.184592 tRNA(Arg) + 0.11682 tRNA(Asn) + 0.341731 tRNA(Asp) + 0.00758126 tRNA(Cys) + 0.12107 tRNA(Gln) + 0.34667 tRNA(Glu) + 0.333575 tRNA(Gly) + 0.0761572 tRNA(His) + 0.22135 tRNA(Ile) + 0.340467 tRNA(Leu) + 0.328751 tRNA(Lys) + 0.0582379 tRNA(Met) + 0.153808 tRNA(Phe) + 0.189187 tRNA(Pro) + 0.212964 tRNA(Ser) + 0.219857 tRNA(Thr) + 0.0326224 tRNA(Trp) + 0.117165 tRNA(Tyr) + 0.30394 tRNA(Val) + protein in the cytoplasm. protein pseudoreaction, no gene assigned.
- 0.748515 (1->3)-beta-D-glucan + 0.250092 (1->6)-beta-D-glucan + 0.361415 glycogen + 0.71094 mannan + 0.138276 trehalose → carbohydrate in the cytoplasm. carbohydrate pseudoreaction, no gene assigned.
- 0.0445348 AMP + 0.0432762 CMP + 0.0445348 GMP + 0.0579921 UMP → RNA in the cytoplasm. RNA pseudoreaction, no gene assigned.
- 0.0036 dAMP + 0.0024 dCMP + 0.0024 dGMP + 0.0036 dTMP → DNA in the cytoplasm. DNA pseudoreaction, no gene assigned.
- 0.00019 CoA + 1e-05 FAD + 0.00265 NAD + 0.00015 NADH + 0.00057 NADP(+) + 0.0027 NADPH + 0.00099 riboflavin + 1.2e-06 TDP + 6.34e-05 THF + 1e-06 heme a → cofactor in the cytoplasm. cofactor pseudoreaction, no gene assigned. added for BiomassUpdate (PR #174)
- 3.04e-05 iron(2+) + 0.00363 potassium + 0.00397 sodium + 0.02 sulphate + 0.00129 chloride + 0.00273 Mn(2+) + 0.000748 Zn(2+) + 0.000217 Ca(2+) + 0.00124254 Mg(2+) + 0.000659 Cu2(+) → ion in the cytoplasm. ion pseudoreaction, no gene assigned. added for BiomassUpdate (PR #174)

Subsystem: Growth